AGORA 1.03 Methylobacterium populi BJ001: Methane metabolism
Organism: Methylobacterium populi BJ001
4 reactions and 7 genes.

- Formylmethanofuran + 5,6,7,8-tetrahydromethanopterin + H+ ⇌ N(5)-formyl-5,6,7,8-tetrahydromethanopterin + Methanofuran in the cytosol. 5-formyltransferase, encoded by g.1485.peg.176.
- H2O + 5,10-Methenyl-5,6,7,8-tetrahydromethanopterin ⇌ N(5)-formyl-5,6,7,8-tetrahydromethanopterin + H+ in the cytosol. 5,10-Methenyltetrahydromethanopterin 10-hydrolase (decyclizing), encoded by g.1485.peg.568.
- Formylmethanofuran + H2O + NAD+ ⇌ CO2 + Methanofuran + NADH in the cytosol. Formylmethanofuran:(NAD) oxidoreductase, encoded by g.1485.peg.405 and g.1485.peg.868 and g.1485.peg.659 and unknown gene.
- Coenzyme F420 + H+ + 5,10-Methylenetetrahydromethanopterin ⇌ Reduced coenzyme F420 + 5,10-Methenyl-5,6,7,8-tetrahydromethanopterin in the cytosol. 5,10-Methylenetetrahydromethanopterin:coenzyme-F420 oxidoreductase, encoded by (g.1485.peg.481 or g.1485.peg.980) or (g.1485.peg.980 or g.1485.peg.481).

Genes: g.1485.peg.176, g.1485.peg.405, g.1485.peg.868, g.1485.peg.659, g.1485.peg.481, g.1485.peg.980, g.1485.peg.568